AGORA2 Lactobacillus crispatus CTV 05: Citric acid cycle
Organism: Lactobacillus crispatus CTV 05
8 reactions and 10 genes.
Reactions are grouped by the subsystem they have in other AGORA2 strains.

1. Citrate Lyase, EC 4.1.3.6
   Citrate -> Acetate + Oxaloacetate  (cytoplasm)
   Genes: LBKG_RS02865 or LBKG_RS02870 or LBKG_RS02860

2. ITP oxaloacetate carboxy lyase adding ITP phosphoenolpyruvate forming, irreversible
   ITP(3-) + Oxaloacetate -> Carbon dioxide + IDP(3-) + Phosphoenolpyruvate  (cytoplasm)
   Genes: LBKG_RS02980

3. phosphoenolpyruvate carboxykinase, EC 4.1.1.49
   ATP + Oxaloacetate -> ADP + Carbon dioxide + Phosphoenolpyruvate  (cytoplasm)
   Genes: LBKG_RS10920

4. fumarate reductase, EC 1.3.99.1
   Fumarate + Menaquinol 8 -> Menaquinone 8 + Succinate  (cytoplasm)
   Genes: unknown gene and (LBKG_RS02555 or LBKG_RS02820 or LBKG_RS07425 or LBKG_RS05750) and unknown genes

5. succinate dehydrogenase, EC 1.3.5.2
   Flavin adenine dinucleotide oxidized + Succinate <-> Flavin adenine dinucleotide reduced + Fumarate  (cytoplasm)
   Genes: LBKG_RS05750 or LBKG_RS07425 or LBKG_RS02555 or LBKG_RS02820

6. fumarate reductase, EC 1.3.99.1
   2-Demethylmenaquinol 8 + Fumarate -> 2-Demethylmenaquinone 8 + Succinate  (cytoplasm)
   Genes: unknown gene and (LBKG_RS02555 or LBKG_RS02820 or LBKG_RS07425 or LBKG_RS05750) and unknown genes

7. succinate dehydrogenase (irreversible), EC 1.3.5.2
   Ubiquinone-8 + Succinate -> Fumarate + Ubiquinol-8  (cytoplasm)
   Genes: (LBKG_RS02820 or LBKG_RS02555 or LBKG_RS05750 or LBKG_RS07425) and unknown genes

8. Fumarase, EC 4.2.1.2
   Fumarate + Water <-> L-malate  (cytoplasm)
   Genes: LBKG_RS02815

Genes: LBKG_RS02865, LBKG_RS02870, LBKG_RS02860, LBKG_RS02555, LBKG_RS02820, LBKG_RS07425, LBKG_RS05750, LBKG_RS02815, LBKG_RS02980, LBKG_RS10920